Pathway: Metabolic pathways - Methylophaga frappieri (part 3 of 6)
KEGG pathway mec01100
Organism: Methylophaga frappieri (Prokaryotes > Bacteria > other Gammaproteobacteria > Methylophaga)
Genes are placed on KEGG's reference pathway by orthology. The organism may not use every step.
Only part of this genome's gene assignments is listed here.

[Fatty acid biosynthesis, initiation (module M00082, complete in this genome)]
(2) Malonyl-CoA <=> Malonyl-[acyl-carrier protein]. Malonyl-CoA + Acyl-carrier protein <=> CoA + Malonyl-[acyl-carrier protein] (R01626, EC 2.3.1.39). Catalysed by [acyl-carrier-protein] S-malonyltransferase: Q7C_2681.
(3) From the substrate of step 1: Acetyl-CoA <=> Acetyl-[acyl-carrier protein]. Reaction R01624.
(4) Acetyl-[acyl-carrier protein] + Malonyl-[acyl-carrier protein] <=> Acetoacetyl-[acp]. Reaction R04355 (Q7C_699, Q7C_2684), as in step 1 of module M00083.
  Alternative to steps 3-4: Acetyl-CoA + Malonyl-[acyl-carrier protein] <=> Acetoacetyl-[acp]. Acetyl-CoA + Malonyl-[acyl-carrier protein] <=> Acetoacetyl-[acp] + CoA + CO2 (R10707, EC 2.3.1.180). Catalysed by 3-oxoacyl-[acyl-carrier-protein] synthase III: Q7C_2680.

[dTDP-L-Rha biosynthesis, Glc-1P => dTDP-L-Rha (module M00793, complete in this genome)]
(1) D-Glucose 1-phosphate <=> dTDP-glucose. dTTP + D-Glucose 1-phosphate <=> Diphosphate + dTDP-glucose (R02328, EC 2.7.7.24). Catalysed by glucose-1-phosphate thymidylyltransferase: Q7C_748.
(2) dTDP-glucose <=> dTDP-4-oxo-6-deoxy-D-glucose. dTDP-glucose <=> dTDP-4-oxo-6-deoxy-D-glucose + H2O (R06513, EC 4.2.1.46). Catalysed by dTDP-glucose 4,6-dehydratase: Q7C_749.
(3) dTDP-4-oxo-6-deoxy-D-glucose <=> dTDP-4-dehydro-beta-L-rhamnose (R06514, EC 5.1.3.13). Catalysed by dTDP-4-dehydrorhamnose 3,5-epimerase: Q7C_747.
(4) dTDP-4-dehydro-beta-L-rhamnose <=> dTDP-L-rhamnose. dTDP-L-rhamnose + NADP+ <=> dTDP-4-dehydro-beta-L-rhamnose + NADPH + H+ (R02777, EC 1.1.1.133). Catalysed by dTDP-4-dehydrorhamnose reductase: Q7C_746.

[Glycogen biosynthesis, glucose-1P => glycogen/starch (module M00854, complete in this genome)]
(1) D-Glucose 1-phosphate <=> UDP-glucose. UTP + D-Glucose 1-phosphate <=> Diphosphate + UDP-glucose (R00289, EC 2.7.7.9). Catalysed by UTP--glucose-1-phosphate uridylyltransferase: Q7C_405.
(2) UDP-glucose <=> Amylose. Reaction R00292.
(3) From the substrate of step 1: D-Glucose 1-phosphate <=> ADP-glucose. ATP + D-Glucose 1-phosphate <=> Diphosphate + ADP-glucose (R00948, EC 2.7.7.27). Catalysed by glucose-1-phosphate adenylyltransferase: Q7C_1003.
(4) ADP-glucose <=> Amylose. ADP-glucose + Amylose <=> ADP + Amylose (R02421, EC 2.4.1.21). Catalysed by starch synthase: Q7C_1249.
(5) Amylose <=> Starch (R02110, EC 2.4.1.18). Catalysed by 1,4-alpha-glucan branching enzyme: Q7C_1004.

[Lipoic acid biosynthesis, plants and bacteria, octanoyl-ACP => dihydrolipoyl-E2/H (module M00881, complete in this genome)]
(1) Octanoyl-[acp] <=> [Lipoyl-carrier protein E2]-N6-octanoyl-L-lysine. Octanoyl-[acp] + Lipoyl-carrier protein E2 <=> [Lipoyl-carrier protein E2]-N6-octanoyl-L-lysine + Acyl-carrier protein (R12427, EC 2.3.1.181). Catalysed by lipoyl(octanoyl) transferase: Q7C_1168.
(2) [Lipoyl-carrier protein E2]-N6-octanoyl-L-lysine <=> Enzyme N6-(dihydrolipoyl)lysine. [Lipoyl-carrier protein E2]-N6-octanoyl-L-lysine + [Fe-S] cluster scaffold protein carrying a [4Fe-4S]2+ cluster + 2 S-Adenosyl-L-methionine + 2 Reduced [2Fe-2S] ferredoxin + 8 H+ <=> Enzyme N6-(dihydrolipoyl)lysine + [Fe-S] cluster scaffold protein + 2 Hydrogen sulfide + 4 Fe2+ + 2 L-Methionine + 2 5'-Deoxyadenosine + 2 Oxidized [2Fe-2S] ferredoxin (R12423, EC 2.8.1.8). Catalysed by lipoyl synthase: Q7C_1167.
(3) From the substrate of step 1: Octanoyl-[acp] <=> [Glycine cleavage system H]-N6-octanoyl-L-lysine. Octanoyl-[acp] + Glycine cleavage system H <=> [Glycine cleavage system H]-N6-octanoyl-L-lysine + Acyl-carrier protein (R12428, EC 2.3.1.181). Catalysed by lipoyl(octanoyl) transferase: Q7C_1168.
(4) [Glycine cleavage system H]-N6-octanoyl-L-lysine <=> Dihydrolipoylprotein. [Glycine cleavage system H]-N6-octanoyl-L-lysine + [Fe-S] cluster scaffold protein carrying a [4Fe-4S]2+ cluster + 2 S-Adenosyl-L-methionine + 2 Reduced [2Fe-2S] ferredoxin + 8 H+ <=> Dihydrolipoylprotein + [Fe-S] cluster scaffold protein + 2 Hydrogen sulfide + 4 Fe2+ + 2 L-Methionine + 2 5'-Deoxyadenosine + 2 Oxidized [2Fe-2S] ferredoxin (R12424, EC 2.8.1.8). Catalysed by lipoyl synthase: Q7C_1167.

[UDP-MurNAc biosynthesis, anhMurNAc => UDP-MurNAc (module M00996, complete in this genome)]
(1) 1,6-Anhydro-N-acetyl-beta-muramate <=> N-Acetylmuramic acid 6-phosphate. ATP + 1,6-Anhydro-N-acetyl-beta-muramate + H2O <=> ADP + N-Acetylmuramic acid 6-phosphate (R12755, EC 2.7.1.170). Catalysed by anhydro-N-acetylmuramic acid kinase: Q7C_1000.
(2) N-Acetylmuramic acid 6-phosphate <=> N-Acetylmuramate. N-Acetylmuramic acid 6-phosphate + H2O <=> N-Acetylmuramate + Orthophosphate (R11785, EC 3.1.3.105). Catalysed by N-acetyl-D-muramate 6-phosphate phosphatase: Q7C_986.
(3) N-Acetylmuramate <=> N-Acetylmuramic acid alpha-1-phosphate. N-Acetylmuramate + ATP <=> N-Acetylmuramic acid alpha-1-phosphate + ADP (R11024, EC 2.7.1.221). Catalysed by N-acetylmuramate 1-kinase: Q7C_2663.
(4) N-Acetylmuramic acid alpha-1-phosphate <=> UDP-N-acetylmuramate. N-Acetylmuramic acid alpha-1-phosphate + UTP <=> UDP-N-acetylmuramate + Diphosphate (R11025, EC 2.7.7.99). Catalysed by N-acetyl-alpha-D-muramate 1-phosphate uridylyltransferase: Q7C_2662.

[Serine biosynthesis, glycerate-3P => serine (module M00020, complete in this genome)]
(1) 3-Phospho-D-glycerate <=> 3-Phosphonooxypyruvate. 3-Phospho-D-glycerate + NAD+ <=> 3-Phosphonooxypyruvate + NADH + H+ (R01513, EC 1.1.1.95). Catalysed by D-3-phosphoglycerate dehydrogenase / 2-oxoglutarate reductase: Q7C_1604.
(2) 3-Phosphonooxypyruvate <=> O-Phospho-L-serine. O-Phospho-L-serine + 2-Oxoglutarate <=> 3-Phosphonooxypyruvate + L-Glutamate (R04173, EC 2.6.1.52). Catalysed by phosphoserine aminotransferase: Q7C_131.
(3) O-Phospho-L-serine <=> L-Serine. O-Phospho-L-serine + H2O <=> L-Serine + Orthophosphate (R00582, EC 3.1.3.3). Catalysed by phosphoserine phosphatase: Q7C_2470.

[Proline biosynthesis, glutamate => proline (module M00015, complete in this genome)]
(1) L-Glutamate <=> L-Glutamyl 5-phosphate. ATP + L-Glutamate <=> ADP + L-Glutamyl 5-phosphate (R00239, EC 2.7.2.11). Catalysed by glutamate 5-kinase: Q7C_2172.
(2) L-Glutamyl 5-phosphate <=> L-Glutamate 5-semialdehyde. L-Glutamate 5-semialdehyde + Orthophosphate + NADP+ <=> L-Glutamyl 5-phosphate + NADPH + H+ (R03313, EC 1.2.1.41). Catalysed by glutamate-5-semialdehyde dehydrogenase: Q7C_596.
(3) L-Glutamate 5-semialdehyde <=> (S)-1-Pyrroline-5-carboxylate. L-Glutamate 5-semialdehyde <=> (S)-1-Pyrroline-5-carboxylate + H2O (R03314). Non-enzymatic.
(4) (S)-1-Pyrroline-5-carboxylate <=> L-Proline. L-Proline + NADP+ <=> (S)-1-Pyrroline-5-carboxylate + NADPH + H+ (R01251, EC 1.5.1.2). Catalysed by pyrroline-5-carboxylate reductase: Q7C_1630.

[UDP-Glc biosynthesis, Glc => UDP-Glc (module M00549, complete in this genome)]
(1) alpha-D-Glucose <=> alpha-D-Glucose 6-phosphate. ATP + alpha-D-Glucose <=> ADP + alpha-D-Glucose 6-phosphate (R01786, EC 2.7.1.2). Catalysed by glucokinase: Q7C_1279.
(2) alpha-D-Glucose 6-phosphate <=> D-Glucose 1-phosphate. D-Glucose 1-phosphate <=> alpha-D-Glucose 6-phosphate (R00959, EC 5.4.2.2). Catalysed by phosphoglucomutase: Q7C_2666; phosphomannomutase / phosphoglucomutase: Q7C_2284.
(3) D-Glucose 1-phosphate <=> UDP-glucose. Reaction R00289 (Q7C_405), as in step 1 of module M00854.

[Assimilatory nitrate reduction, nitrate => ammonia (module M00531, complete in this genome)]
(1) Nitrate <=> Nitrite. Nitrite + Acceptor + H2O <=> Nitrate + Reduced acceptor (R00798, EC 1.7.99.-). Catalysed by assimilatory nitrate reductase catalytic subunit: Q7C_1065.
(2) Nitrite <=> Ammonia. Ammonia + 3 NAD+ + 2 H2O <=> Nitrite + 3 NADH + 3 H+ (R00787, EC 1.7.1.4). Catalysed by nitrite reductase [NAD(P)H] small subunit: Q7C_1066; nitrite reductase [NAD(P)H] large subunit: Q7C_1067. Alternatively: Ammonia + 3 NADP+ + 2 H2O <=> Nitrite + 3 NADPH + 3 H+ (R00789, EC 1.7.1.4). Catalysed by nitrite reductase [NAD(P)H] small subunit: Q7C_1066; nitrite reductase [NAD(P)H] large subunit: Q7C_1067.

[Pentose phosphate pathway, archaea, fructose-6P => ribose-5P (module M00580, complete in this genome)]
(1) D-Fructose 6-phosphate <=> D-arabino-Hex-3-ulose 6-phosphate. D-arabino-Hex-3-ulose 6-phosphate <=> D-Fructose 6-phosphate (R05339, EC 5.3.1.27). Catalysed by 6-phospho-3-hexuloisomerase: Q7C_1683.
(2) D-arabino-Hex-3-ulose 6-phosphate <=> D-Ribulose 5-phosphate. D-Ribulose 5-phosphate + Formaldehyde <=> D-arabino-Hex-3-ulose 6-phosphate (R05338, EC 4.1.2.43). Catalysed by 3-hexulose-6-phosphate synthase: Q7C_1679, Q7C_1682.
(3) D-Ribulose 5-phosphate <=> D-Ribose 5-phosphate. Reaction R01056 (Q7C_1097, Q7C_1283), as in step 5 of module M00004.

[Phosphatidylethanolamine (PE) biosynthesis, PA => PS => PE (module M00093, complete in this genome)]
(1) Phosphatidate <=> CDP-diacylglycerol. CTP + Phosphatidate <=> Diphosphate + CDP-diacylglycerol (R01799, EC 2.7.7.41). Catalysed by phosphatidate cytidylyltransferase: Q7C_718.
(2) CDP-diacylglycerol <=> Phosphatidylserine. CDP-diacylglycerol + L-Serine <=> CMP + Phosphatidylserine (R01800, EC 2.7.8.8). Catalysed by CDP-diacylglycerol---serine O-phosphatidyltransferase: Q7C_2656.
(3) Phosphatidylserine <=> Phosphatidylethanolamine. Phosphatidylserine <=> Phosphatidylethanolamine + CO2 (R02055, EC 4.1.1.65). Catalysed by phosphatidylserine decarboxylase: Q7C_1251.

[Arginine biosynthesis, ornithine => arginine (module M00844, complete in this genome)]
(1) Carbamoyl phosphate + L-Ornithine <=> L-Citrulline. Carbamoyl phosphate + L-Ornithine <=> Orthophosphate + L-Citrulline (R01398, EC 2.1.3.3). Catalysed by ornithine carbamoyltransferase: Q7C_2661.
(2) L-Citrulline + L-Aspartate <=> N-(L-Arginino)succinate. ATP + L-Citrulline + L-Aspartate <=> AMP + Diphosphate + N-(L-Arginino)succinate (R01954, EC 6.3.4.5). Catalysed by argininosuccinate synthase: Q7C_115.
(3) N-(L-Arginino)succinate <=> L-Arginine + Fumarate. N-(L-Arginino)succinate <=> Fumarate + L-Arginine (R01086, EC 4.3.2.1). Catalysed by argininosuccinate lyase: Q7C_1861.

[GDP-Man biosynthesis, Fru-6P => GDP-Man (module M01000, complete in this genome)]
(1) D-Fructose 6-phosphate <=> D-Mannose 6-phosphate. D-Mannose 6-phosphate <=> D-Fructose 6-phosphate (R00772, EC 5.3.1.8). Catalysed by mannose-1-phosphate guanylyltransferase / mannose-6-phosphate isomerase: Q7C_2288.
(2) D-Mannose 6-phosphate <=> D-Mannose 1-phosphate (R01818, EC 5.4.2.8). Catalysed by phosphomannomutase: Q7C_729; phosphomannomutase / phosphoglucomutase: Q7C_2284.
(3) D-Mannose 1-phosphate <=> GDP-mannose. GTP + D-Mannose 1-phosphate <=> Diphosphate + GDP-mannose (R00885, EC 2.7.7.13). Catalysed by mannose-1-phosphate guanylyltransferase / mannose-6-phosphate isomerase: Q7C_2288.

[GDP-6-deoxy-Tal biosynthesis, GDP-Man => GDP-6-deoxy-Tal (module M01019, complete in this genome)]
(1) GDP-mannose <=> GDP-4-dehydro-6-deoxy-D-mannose. GDP-mannose <=> GDP-4-dehydro-6-deoxy-D-mannose + H2O (R00888, EC 4.2.1.47). Catalysed by GDPmannose 4,6-dehydratase: Q7C_2294, Q7C_2300.
(2) GDP-4-dehydro-6-deoxy-D-mannose <=> GDP-6-deoxy-D-talose. GDP-6-deoxy-D-talose + NAD+ <=> GDP-4-dehydro-6-deoxy-D-mannose + NADH + H+ (R03396, EC 1.1.1.135). Catalysed by GDP-6-deoxy-D-talose 4-dehydrogenase: Q7C_2301. Alternatively: GDP-6-deoxy-D-talose + NADP+ <=> GDP-4-dehydro-6-deoxy-D-mannose + NADPH + H+ (R03398, EC 1.1.1.135). Catalysed by GDP-6-deoxy-D-talose 4-dehydrogenase: Q7C_2301.

[Cysteine biosynthesis, serine => cysteine (module M00021, complete in this genome)]
(1) L-Serine <=> O-Acetyl-L-serine. L-Serine + Acetyl-CoA <=> O-Acetyl-L-serine + CoA (R00586, EC 2.3.1.30). Catalysed by serine O-acetyltransferase: Q7C_313.
(2) O-Acetyl-L-serine + Hydrogen sulfide <=> L-Cysteine. O-Acetyl-L-serine + Hydrogen sulfide <=> L-Cysteine + Acetate (R00897, EC 2.5.1.47). Catalysed by cysteine synthase: Q7C_1713.

[Glutathione biosynthesis, glutamate => glutathione (module M00118, complete in this genome)]
(1) L-Glutamate <=> gamma-L-Glutamyl-L-cysteine. ATP + L-Glutamate + L-Cysteine <=> ADP + Orthophosphate + gamma-L-Glutamyl-L-cysteine (R00894, EC 6.3.2.2). Catalysed by glutamate---cysteine ligase: Q7C_1763.
(2) gamma-L-Glutamyl-L-cysteine <=> Glutathione. ATP + gamma-L-Glutamyl-L-cysteine + Glycine <=> ADP + Orthophosphate + Glutathione (R00497, EC 6.3.2.3). Catalysed by glutathione synthase: Q7C_2190.

[Reductive pentose phosphate cycle (Calvin cycle) (module M00165, partly present)]
(1) CO2 + D-Ribulose 1,5-bisphosphate <=> 3-Phospho-D-glycerate. Reaction R00024.
(2) 3-Phospho-D-glycerate <=> 3-Phospho-D-glyceroyl phosphate. Reaction R01512 (Q7C_2153), as in step 3 of module M00002.
(3) 3-Phospho-D-glyceroyl phosphate <=> D-Glyceraldehyde 3-phosphate. Reaction R01061 (Q7C_2152), as in step 2 of module M00002.
(4) D-Glyceraldehyde 3-phosphate <=> Glycerone phosphate. Reaction R01015 (Q7C_1215), as in step 1 of module M00002.
(5) D-Glyceraldehyde 3-phosphate + Glycerone phosphate <=> D-Fructose 1,6-bisphosphate. D-Fructose 1,6-bisphosphate <=> Glycerone phosphate + D-Glyceraldehyde 3-phosphate (R01068, EC 4.1.2.13). Catalysed by fructose-bisphosphate aldolase, class II: Q7C_2155.
(6) D-Fructose 1,6-bisphosphate <=> D-Fructose 6-phosphate. D-Fructose 1,6-bisphosphate + H2O <=> D-Fructose 6-phosphate + Orthophosphate (R00762, EC 3.1.3.11). Catalysed by fructose-1,6-bisphosphatase I: Q7C_1961.
(7) D-Fructose 6-phosphate + D-Glyceraldehyde 3-phosphate <=> D-Erythrose 4-phosphate + D-Xylulose 5-phosphate. Reaction R01067 (Q7C_2151), as in step 8 of module M00004.
(8) D-Erythrose 4-phosphate + Glycerone phosphate <=> Sedoheptulose 1,7-bisphosphate. Sedoheptulose 1,7-bisphosphate <=> Glycerone phosphate + D-Erythrose 4-phosphate (R01829, EC 4.1.2.13). Catalysed by fructose-bisphosphate aldolase, class II: Q7C_2155.
(9) From the product of step 7: D-Erythrose 4-phosphate + D-Fructose 6-phosphate <=> Sedoheptulose 7-phosphate + D-Glyceraldehyde 3-phosphate. Reaction R08575 (Q7C_1681), as in step 7 of module M00004.
(10) From the product of step 8: Sedoheptulose 1,7-bisphosphate <=> Sedoheptulose 7-phosphate. Reaction R01845.
(11) Sedoheptulose 7-phosphate + D-Glyceraldehyde 3-phosphate <=> D-Ribose 5-phosphate + D-Xylulose 5-phosphate. Reaction R01641 (Q7C_2151), as in step 6 of module M00004.
(12) D-Ribose 5-phosphate <=> D-Ribulose 5-phosphate. Reaction R01056 (Q7C_1097, Q7C_1283), as in step 5 of module M00004.
(13) From the product of step 11: D-Xylulose 5-phosphate <=> D-Ribulose 5-phosphate. Reaction R01529 (Q7C_210), as in step 4 of module M00004.
(14) D-Ribulose 5-phosphate <=> D-Ribulose 1,5-bisphosphate. ATP + D-Ribulose 5-phosphate <=> ADP + D-Ribulose 1,5-bisphosphate (R01523, EC 2.7.1.19). Catalysed by phosphoribulokinase: Q7C_2091.

[Tetrahydrofolate biosynthesis, GTP => THF (module M00126, partly present)]
(1) GTP <=> Formamidopyrimidine nucleoside triphosphate. Reaction R00428 (Q7C_680), as in step 1 of module M00988.
(2) Formamidopyrimidine nucleoside triphosphate <=> 2,5-Diaminopyrimidine nucleoside triphosphate. Reaction R05046 (Q7C_680), as in step 2 of module M00988.
(3) 2,5-Diaminopyrimidine nucleoside triphosphate <=> 2,5-Diamino-6-(5'-triphosphoryl-3',4'-trihydroxy-2'-oxopentyl)-amino-4-oxopyrimidine. Reaction R05048 (Q7C_680), as in step 3 of module M00988.
(4) 2,5-Diamino-6-(5'-triphosphoryl-3',4'-trihydroxy-2'-oxopentyl)-amino-4-oxopyrimidine <=> 7,8-Dihydroneopterin 3'-triphosphate. Reaction R04639 (Q7C_680), as in step 4 of module M00988.
(5) 7,8-Dihydroneopterin 3'-triphosphate <=> Dihydroneopterin phosphate. Reaction R04638.
(6) Dihydroneopterin phosphate <=> 7,8-Dihydroneopterin. Reaction R04621.
(7) 7,8-Dihydroneopterin <=> 6-(Hydroxymethyl)-7,8-dihydropterin. 7,8-Dihydroneopterin <=> Glycolaldehyde + 6-(Hydroxymethyl)-7,8-dihydropterin (R03504, EC 4.1.2.25). Catalysed by 7,8-dihydroneopterin aldolase/epimerase/oxygenase: Q7C_2016.
(8) 6-(Hydroxymethyl)-7,8-dihydropterin <=> 6-Hydroxymethyl-7,8-dihydropterin diphosphate. ATP + 6-(Hydroxymethyl)-7,8-dihydropterin <=> AMP + 6-Hydroxymethyl-7,8-dihydropterin diphosphate (R03503, EC 2.7.6.3). Catalysed by 2-amino-4-hydroxy-6-hydroxymethyldihydropteridine diphosphokinase: Q7C_2448.
(9) From the product of step 7: 6-(Hydroxymethyl)-7,8-dihydropterin <=> Dihydropteroate. 6-(Hydroxymethyl)-7,8-dihydropterin + 4-Aminobenzoate <=> Dihydropteroate + H2O (R03066, EC 2.5.1.15). Catalysed by dihydropteroate synthase: Q7C_1217.
(10) From the product of step 8: 6-Hydroxymethyl-7,8-dihydropterin diphosphate <=> Dihydropteroate. 6-Hydroxymethyl-7,8-dihydropterin diphosphate + 4-Aminobenzoate <=> Diphosphate + Dihydropteroate (R03067, EC 2.5.1.15). Catalysed by dihydropteroate synthase: Q7C_1217.
(11) Dihydropteroate <=> Dihydrofolate. ATP + Dihydropteroate + L-Glutamate <=> ADP + Orthophosphate + Dihydrofolate (R02237, EC 6.3.2.12, 6.3.2.17). Catalysed by dihydrofolate synthase / folylpolyglutamate synthase: Q7C_2530.
(12) Dihydrofolate <=> Tetrahydrofolate. Tetrahydrofolate + NAD+ <=> Dihydrofolate + NADH + H+ (R00936, EC 1.5.1.3). Catalysed by dihydrofolate reductase: Q7C_1970; dihydromonapterin reductase / dihydrofolate reductase: Q7C_2015. Alternatively: Tetrahydrofolate + NADP+ <=> Dihydrofolate + NADPH + H+ (R00939, EC 1.5.1.3). Catalysed by dihydrofolate reductase: Q7C_1970; dihydromonapterin reductase / dihydrofolate reductase: Q7C_2015.

[Citrate cycle (TCA cycle, Krebs cycle) (module M00009, partly present)]
(1) Acetyl-CoA + Oxaloacetate <=> Citrate. Reaction R00351 (Q7C_1162), as in step 1 of module M00010.
(2) Citrate <=> Isocitrate. Reaction R01325 (Q7C_109), as in step 2 of module M00010. Then: Reaction R01900 (Q7C_109), as in step 2 of module M00010. Alternatively: Reaction R01324 (Q7C_109), as in step 2 of module M00010.
(3) Isocitrate <=> 2-Oxoglutarate. Reaction R01899 (Q7C_103), as in step 3 of module M00010. Then: Reaction R00268 (Q7C_103), as in step 3 of module M00010. Alternatively: Reaction R00267 (Q7C_103), as in step 3 of module M00010.
(4) 2-Oxoglutarate + Enzyme N6-(lipoyl)lysine => [Dihydrolipoyllysine-residue succinyltransferase] S-succinyldihydrolipoyllysine. Reaction R00621 then R03316 or R01700.
(5) [Dihydrolipoyllysine-residue succinyltransferase] S-succinyldihydrolipoyllysine => Succinyl-CoA + Enzyme N6-(dihydrolipoyl)lysine. Reaction R02570.
(6) Enzyme N6-(dihydrolipoyl)lysine <=> Enzyme N6-(lipoyl)lysine. Enzyme N6-(dihydrolipoyl)lysine + NAD+ <=> Enzyme N6-(lipoyl)lysine + NADH + H+ (R07618, EC 1.8.1.4). Catalysed by dihydrolipoyl dehydrogenase: Q7C_117.
(7) Succinyl-CoA <=> Succinate. ATP + Succinate + CoA <=> ADP + Orthophosphate + Succinyl-CoA (R00405, EC 6.2.1.5). Catalysed by succinyl-CoA synthetase alpha subunit: Q7C_443; succinyl-CoA synthetase beta subunit: Q7C_444.
(8) Succinate <=> Fumarate. Quinone + Succinate <=> Hydroquinone + Fumarate (R02164, EC 1.3.5.1). Catalysed by succinate dehydrogenase flavoprotein subunit: Q7C_250; succinate dehydrogenase iron-sulfur subunit: Q7C_249; succinate dehydrogenase cytochrome b subunit: Q7C_251.
(9) Fumarate <=> (S)-Malate. (S)-Malate <=> Fumarate + H2O (R01082, EC 4.2.1.2). Catalysed by fumarate hydratase, class I: Q7C_2461.
(10) (S)-Malate <=> Oxaloacetate. Reaction R00342 or R00361.

[KDO2-lipid A biosynthesis, Raetz pathway, LpxL-LpxM type (module M00060, partly present)]
(1) UDP-N-acetyl-alpha-D-glucosamine <=> UDP-3-O-(3-hydroxytetradecanoyl)-N-acetylglucosamine. (3R)-3-Hydroxytetradecanoyl-[acyl-carrier protein] + UDP-N-acetyl-alpha-D-glucosamine <=> Acyl-carrier protein + UDP-3-O-(3-hydroxytetradecanoyl)-N-acetylglucosamine (R04567, EC 2.3.1.129). Catalysed by UDP-N-acetylglucosamine acyltransferase: Q7C_711.
(2) UDP-3-O-(3-hydroxytetradecanoyl)-N-acetylglucosamine <=> UDP-3-O-(3-hydroxytetradecanoyl)-D-glucosamine. UDP-3-O-(3-hydroxytetradecanoyl)-N-acetylglucosamine + H2O <=> UDP-3-O-(3-hydroxytetradecanoyl)-D-glucosamine + Acetate (R04587, EC 3.5.1.108). Catalysed by UDP-3-O-[3-hydroxymyristoyl] N-acetylglucosamine deacetylase: Q7C_862.
(3) UDP-3-O-(3-hydroxytetradecanoyl)-D-glucosamine <=> UDP-2,3-bis(3-hydroxytetradecanoyl)glucosamine. UDP-3-O-(3-hydroxytetradecanoyl)-D-glucosamine + (3R)-3-Hydroxytetradecanoyl-[acyl-carrier protein] <=> UDP-2,3-bis(3-hydroxytetradecanoyl)glucosamine + Acyl-carrier protein (R04550, EC 2.3.1.191). Catalysed by UDP-3-O-[3-hydroxymyristoyl] glucosamine N-acyltransferase: Q7C_713.
(4) UDP-2,3-bis(3-hydroxytetradecanoyl)glucosamine <=> Lipid X. UDP-2,3-bis(3-hydroxytetradecanoyl)glucosamine + H2O <=> UMP + Lipid X (R04549, EC 3.6.1.54). Catalysed by UDP-2,3-diacylglucosamine hydrolase: Q7C_779.
(5) UDP-2,3-bis(3-hydroxytetradecanoyl)glucosamine + Lipid X <=> Lipid A disaccharide. UDP-2,3-bis(3-hydroxytetradecanoyl)glucosamine + Lipid X <=> UDP + Lipid A disaccharide (R04606, EC 2.4.1.182). Catalysed by lipid-A-disaccharide synthase: Q7C_2445.
(6) Lipid A disaccharide <=> 2,3,2'3'-Tetrakis(3-hydroxytetradecanoyl)-D-glucosaminyl-1,6-beta-D-glucosamine 1,4'-bisphosphate. ATP + Lipid A disaccharide <=> ADP + 2,3,2'3'-Tetrakis(3-hydroxytetradecanoyl)-D-glucosaminyl-1,6-beta-D-glucosamine 1,4'-bisphosphate (R04657, EC 2.7.1.130). Catalysed by tetraacyldisaccharide 4'-kinase: Q7C_1291.
(7) 2,3,2'3'-Tetrakis(3-hydroxytetradecanoyl)-D-glucosaminyl-1,6-beta-D-glucosamine 1,4'-bisphosphate <=> 3-Deoxy-D-manno-octulosonyl-lipid IV(A). 2,3,2'3'-Tetrakis(3-hydroxytetradecanoyl)-D-glucosaminyl-1,6-beta-D-glucosamine 1,4'-bisphosphate + CMP-3-deoxy-D-manno-octulosonate <=> 3-Deoxy-D-manno-octulosonyl-lipid IV(A) + CMP (R04658, EC 2.4.99.12). Catalysed by 3-deoxy-D-manno-octulosonic-acid transferase: Q7C_1611.
(8) 3-Deoxy-D-manno-octulosonyl-lipid IV(A) <=> KDO2-lipid IVA. 3-Deoxy-D-manno-octulosonyl-lipid IV(A) + CMP-3-deoxy-D-manno-octulosonate <=> KDO2-lipid IVA + CMP (R05074, EC 2.4.99.13). Catalysed by 3-deoxy-D-manno-octulosonic-acid transferase: Q7C_1611.
(9) KDO2-lipid IVA <=> Lauroyl-KDO2-lipid IV(A). Dodecanoyl-[acyl-carrier protein] + KDO2-lipid IVA <=> Lauroyl-KDO2-lipid IV(A) + Acyl-carrier protein (R05146, EC 2.3.1.241). Catalysed by Kdo2-lipid IVA lauroyltransferase/acyltransferase: Q7C_1610.
(10) Lauroyl-KDO2-lipid IV(A) <=> KDO2-lipid A. Reaction R05075.

[Methionine biosynthesis, aspartate => homoserine => methionine (module M00017, partly present)]
(1) L-Aspartate <=> 4-Phospho-L-aspartate. Reaction R00480 (Q7C_223, Q7C_342), as in step 1 of module M00016.
(2) 4-Phospho-L-aspartate <=> L-Aspartate 4-semialdehyde. Reaction R02291 (Q7C_2522), as in step 2 of module M00016.
(3) L-Aspartate 4-semialdehyde <=> L-Homoserine. Reaction R01773 (Q7C_1341), as in step 3 of module M00018. Alternatively: Reaction R01775 (Q7C_1341), as in step 3 of module M00018.
(4) L-Homoserine <=> O-Succinyl-L-homoserine. Succinyl-CoA + L-Homoserine <=> CoA + O-Succinyl-L-homoserine (R01777, EC 2.3.1.46). Catalysed by homoserine O-acetyltransferase/O-succinyltransferase: Q7C_1632.
(5) O-Succinyl-L-homoserine <=> L-Cystathionine. Reaction R03260.
(6) From the product of step 3: L-Homoserine <=> O-Phospho-L-homoserine. Reaction R01771 (Q7C_2236), as in step 4 of module M00018.
(7) O-Phospho-L-homoserine <=> L-Cystathionine. Reaction R13363.
(8) L-Cystathionine <=> L-Homocysteine. L-Cystathionine + H2O <=> L-Homocysteine + Ammonia + Pyruvate (R01286, EC 4.4.1.13). Catalysed by cysteine-S-conjugate beta-lyase: Q7C_1382.
(9) L-Homocysteine <=> L-Methionine. 5-Methyltetrahydrofolate + L-Homocysteine <=> Tetrahydrofolate + L-Methionine (R00946, EC 2.1.1.13). Catalysed by 5-methyltetrahydrofolate--homocysteine methyltransferase: Q7C_1306. Alternatively: 5-Methyltetrahydropteroyltri-L-glutamate + L-Homocysteine <=> Tetrahydropteroyltri-L-glutamate + L-Methionine (R04405, EC 2.1.1.14). Catalysed by 5-methyltetrahydropteroyltriglutamate--homocysteine methyltransferase: Q7C_2003, Q7C_2028.

[Reductive citrate cycle (Arnon-Buchanan cycle) (module M00173, partly present)]
(1) Acetyl-CoA <=> Pyruvate. Reaction R01196 or R10866.
(2) Pyruvate <=> Phosphoenolpyruvate. ATP + Pyruvate + H2O <=> AMP + Phosphoenolpyruvate + Orthophosphate (R00199, EC 2.7.9.2). Catalysed by pyruvate, water dikinase: Q7C_350.
(3) Phosphoenolpyruvate <=> Oxaloacetate. Orthophosphate + Oxaloacetate <=> H2O + Phosphoenolpyruvate + CO2 (R00345, EC 4.1.1.31). Catalysed by phosphoenolpyruvate carboxylase: Q7C_1248.
  Alternative to steps 2-3: Pyruvate <=> Oxaloacetate. ATP + Pyruvate + HCO3- <=> ADP + Orthophosphate + Oxaloacetate (R00344, EC 6.4.1.1). Catalysed by pyruvate carboxylase subunit A: Q7C_2079; pyruvate carboxylase subunit B: Q7C_2078.
(4) Oxaloacetate <=> (S)-Malate. Reaction R00342.
(5) (S)-Malate <=> Fumarate. Reaction R01082 (Q7C_2461), as in step 9 of module M00009.
(6) Fumarate <=> Succinate. Reaction R02164 (Q7C_250, Q7C_249, Q7C_251), as in step 8 of module M00009.
(7) Succinate <=> Succinyl-CoA. Reaction R00405 (Q7C_443, Q7C_444), as in step 7 of module M00009.
(8) Succinyl-CoA <=> 2-Oxoglutarate. Reaction R01197.
(9) 2-Oxoglutarate <=> Isocitrate. Reaction R00267 (Q7C_103), as in step 3 of module M00010.
(10) Isocitrate <=> cis-Aconitate. Reaction R01900 (Q7C_109), as in step 2 of module M00010.
(11) cis-Aconitate <=> Citrate. Reaction R01325 (Q7C_109), as in step 2 of module M00010.
(12) Citrate <=> (3S)-Citryl-CoA. Reaction R01322.
(13) (3S)-Citryl-CoA <=> Oxaloacetate + Acetyl-CoA. Reaction R00354.

[Riboflavin biosynthesis, plants and bacteria, GTP => riboflavin/FMN/FAD (module M00125, partly present)]
(1) GTP <=> 2,5-Diamino-6-(5-phospho-D-ribosylamino)pyrimidin-4(3H)-one. GTP + 4 H2O <=> Formate + 2,5-Diamino-6-(5-phospho-D-ribosylamino)pyrimidin-4(3H)-one + 2 Orthophosphate (R00425, EC 3.5.4.25). Catalysed by GTP cyclohydrolase II: Q7C_2696; 3,4-dihydroxy 2-butanone 4-phosphate synthase / GTP cyclohydrolase II: Q7C_2444.
(2) 2,5-Diamino-6-(5-phospho-D-ribosylamino)pyrimidin-4(3H)-one <=> 5-Amino-6-(5'-phosphoribosylamino)uracil. 2,5-Diamino-6-(5-phospho-D-ribosylamino)pyrimidin-4(3H)-one + H2O <=> 5-Amino-6-(5'-phosphoribosylamino)uracil + Ammonia (R03459, EC 3.5.4.26). Catalysed by diaminohydroxyphosphoribosylaminopyrimidine deaminase / 5-amino-6-(5-phosphoribosylamino)uracil reductase: Q7C_2442.
(3) 5-Amino-6-(5'-phosphoribosylamino)uracil <=> 5-Amino-6-(5'-phospho-D-ribitylamino)uracil. 5-Amino-6-(5'-phospho-D-ribitylamino)uracil + NADP+ <=> 5-Amino-6-(5'-phosphoribosylamino)uracil + NADPH + H+ (R03458, EC 1.1.1.193). Catalysed by diaminohydroxyphosphoribosylaminopyrimidine deaminase / 5-amino-6-(5-phosphoribosylamino)uracil reductase: Q7C_2442.
(4) 5-Amino-6-(5'-phospho-D-ribitylamino)uracil <=> 5-Amino-6-(1-D-ribitylamino)uracil. Reaction R07280.
(5) New starting compound: D-Ribulose 5-phosphate <=> L-3,4-Dihydroxybutan-2-one 4-phosphate. D-Ribulose 5-phosphate <=> L-3,4-Dihydroxybutan-2-one 4-phosphate + Formate (R07281, EC 4.1.99.12). Catalysed by 3,4-dihydroxy 2-butanone 4-phosphate synthase / GTP cyclohydrolase II: Q7C_2444.
(6) 5-Amino-6-(1-D-ribitylamino)uracil + L-3,4-Dihydroxybutan-2-one 4-phosphate <=> 6,7-Dimethyl-8-(D-ribityl)lumazine. 5-Amino-6-(1-D-ribitylamino)uracil + L-3,4-Dihydroxybutan-2-one 4-phosphate <=> 6,7-Dimethyl-8-(D-ribityl)lumazine + 2 H2O + Orthophosphate (R04457, EC 2.5.1.78). Catalysed by 6,7-dimethyl-8-ribityllumazine synthase: Q7C_902.
(7) 6,7-Dimethyl-8-(D-ribityl)lumazine <=> Riboflavin. 2 6,7-Dimethyl-8-(D-ribityl)lumazine <=> Riboflavin + 5-Amino-6-(1-D-ribitylamino)uracil (R00066, EC 2.5.1.9). Catalysed by riboflavin synthase: Q7C_2443.
(8) Riboflavin <=> FMN. ATP + Riboflavin <=> ADP + FMN (R00549, EC 2.7.1.26). Catalysed by riboflavin kinase / FMN adenylyltransferase: Q7C_675.
(9) FMN <=> FAD. ATP + FMN <=> Diphosphate + FAD (R00161, EC 2.7.7.2). Catalysed by riboflavin kinase / FMN adenylyltransferase: Q7C_675.

[C5 isoprenoid biosynthesis, non-mevalonate pathway (module M00096, partly present)]
(1) D-Glyceraldehyde 3-phosphate + Pyruvate <=> 1-Deoxy-D-xylulose 5-phosphate. Pyruvate + D-Glyceraldehyde 3-phosphate <=> 1-Deoxy-D-xylulose 5-phosphate + CO2 (R05636, EC 2.2.1.7). Catalysed by 1-deoxy-D-xylulose-5-phosphate synthase: Q7C_678.
(2) 1-Deoxy-D-xylulose 5-phosphate <=> 2-C-Methyl-D-erythritol 4-phosphate. 2-C-Methyl-D-erythritol 4-phosphate + NADP+ <=> 1-Deoxy-D-xylulose 5-phosphate + NADPH + H+ (R05688, EC 1.1.1.267). Catalysed by 1-deoxy-D-xylulose-5-phosphate reductoisomerase: Q7C_717.
(3) 2-C-Methyl-D-erythritol 4-phosphate <=> 4-(Cytidine 5'-diphospho)-2-C-methyl-D-erythritol. 2-C-Methyl-D-erythritol 4-phosphate + CTP <=> 4-(Cytidine 5'-diphospho)-2-C-methyl-D-erythritol + Diphosphate (R05633, EC 2.7.7.60). Catalysed by 2-C-methyl-D-erythritol 4-phosphate cytidylyltransferase: Q7C_287.
(4) 4-(Cytidine 5'-diphospho)-2-C-methyl-D-erythritol <=> 2-Phospho-4-(cytidine 5'-diphospho)-2-C-methyl-D-erythritol. 4-(Cytidine 5'-diphospho)-2-C-methyl-D-erythritol + ATP <=> 2-Phospho-4-(cytidine 5'-diphospho)-2-C-methyl-D-erythritol + ADP (R05634, EC 2.7.1.148). Catalysed by 4-diphosphocytidyl-2-C-methyl-D-erythritol kinase: Q7C_2098.
(5) 2-Phospho-4-(cytidine 5'-diphospho)-2-C-methyl-D-erythritol <=> 2-C-Methyl-D-erythritol 2,4-cyclodiphosphate. 2-Phospho-4-(cytidine 5'-diphospho)-2-C-methyl-D-erythritol <=> 2-C-Methyl-D-erythritol 2,4-cyclodiphosphate + CMP (R05637, EC 4.6.1.12). Catalysed by 2-C-methyl-D-erythritol 2,4-cyclodiphosphate synthase: Q7C_286.
